Path2Models BMID000000140643: Reactions with no subsystem (part 3 of 5)
Organism: Terriglobus saanensis (strain ATCC BAA-1853 / DSM 23119 / SP1PR4)
681 reactions and 524 genes.

reaction | equation | compartment | EC | gene rule | PMID
MNXR37629_i | a long-linear glucan + phosphate <-> a long-linear glucan + alpha-D-glucose 1-phosphate(2-) | intracellular | 2.4.1.1 | MetaCyc_GHYY_492_MONOMER | -
MNXR22346_i | H2O + 3-[(3aS,4S,5R,7aS)-5-hydroxy-7a-methyl-1-oxo-octahydro-1H-inden-4-yl]-3-oxopropanoyl-CoA <-> H(+) + 3-[(3aS,4S,5R,7aS)-5-hydroxy-7a-methyl-1-oxo-octahydro-1H-indene-4-carboxylate + acetyl-CoA(4-) | intracellular | 3.1.2.- | - | -
MNXR61852_i | H(+) + ADP + phosphate + malonyl-CoA <-> acetyl-CoA(4-) + ATP + bicarbonate | intracellular | 6.4.1.2 | MetaCyc_GHYY_2066_MONOMER or MetaCyc_GHYY_2067_MONOMER or MetaCyc_GHYY_1960_MONOMER | -
MNXR20175_i | H(+) + a carboxylated-biotinylated [BCCP dimer] + ADP + phosphate <-> ATP + bicarbonate + a biotinylated [BCCP dimer] | intracellular | 6.3.4.14 | MetaCyc_GHYY_2066_MONOMER | -
MNXR1067_i: R07641 | 2 H(+) + carbamoyl phosphate(2-) + 2 ADP + phosphate <-> NH4(+) + 2 ATP + bicarbonate | intracellular | 6.3.4.16, 6.3.5.5 | MetaCyc_GHYY_2026_MONOMER or MetaCyc_GHYY_2027_MONOMER | -
MNXR6776_i | oxaloacetate + phosphate <-> bicarbonate + phosphoenolpyruvate | intracellular | 4.1.1.31 | MetaCyc_GHYY_3390_MONOMER | -
MNXR62608_i | CO(2) + phosphoenolpyruvate + IDP <-> ITP(3-) + oxaloacetate | intracellular | 4.1.1.32 | MetaCyc_GHYY_814_MONOMER | -
MNXR37177_i | a quinone + (S)-malate <-> a quinol + oxaloacetate | intracellular | 1.1.5.4 | MetaCyc_GHYY_574_MONOMER or MetaCyc_GHYY_1011_MONOMER | -
MNXR60400_i: NADPH:quinone oxidoreductase | H(+) + a quinone + NADPH <-> a quinol + NADP(+) | intracellular | 1.6.5.10, 1.6.5.2 | MetaCyc_GHYY_1011_MONOMER or MetaCyc_GHYY_3286_MONOMER | -
MNXR20967_i | H(+) + a trans-Δ3-cis-Δ7-tetradecenoyl-[acp] + NADPH <-> a cis-Δ7-tetradecenoyl-[acp] + NADP(+) | intracellular | 1.3.1.10 | - | -
MNXR37316_i | a 3-oxo-cis-Δ9-hexadecenoyl-[acp] + CO(2) + holo-[acyl-carrier protein] <-> a cis-Δ7-tetradecenoyl-[acp] + a malonyl-[acp] | intracellular | 2.3.1.41 | MetaCyc_GHYY_3162_MONOMER | -
MNXR62017_i | H(+) + holo-[acyl-carrier protein] + malonyl-CoA <-> CoA + a malonyl-[acp] | intracellular | 2.3.1.39 | MetaCyc_GHYY_3550_MONOMER | -
MNXR37931_i | a cis-Δ3-decenoyl-[acp] + a malonyl-[acp] <-> a 3-oxo-cis-Δ5-dodecenoyl-[acp] + CO(2) + holo-[acyl-carrier protein] | intracellular | - | MetaCyc_GHYY_289_MONOMER or MetaCyc_GHYY_2133_MONOMER | -
MNXR24130_i | H(+) + a 3-oxo-cis-Δ5-dodecenoyl-[acp] + NADPH <-> a 3R-hydroxy cis Δ5-dodecenoyl-[acp] + NADP(+) | intracellular | 1.1.1.100 | MetaCyc_GHYY_697_MONOMER | -
MNXR24131_i | a trans-Δ3-cis-Δ5-dodecenoyl-[acp] + H2O <-> a 3R-hydroxy cis Δ5-dodecenoyl-[acp] | intracellular | 4.2.1.59 | MetaCyc_GHYY_3735_MONOMER | -
MNXR20331_i | H(+) + a trans-2-enoyl-[acyl-carrier protein] + NADPH <-> NADP(+) + a 2,3,4-saturated fatty acyl-[acp] | intracellular | 1.3.1.10 | - | -
MNXR20330_i | H(+) + NADH(2-) + a trans-2-enoyl-[acyl-carrier protein] <-> a 2,3,4-saturated fatty acyl-[acp] + NAD(+) | intracellular | 1.3.1.9 | - | -
MNXR63931_i | a 1,2-diacylglycerol-3-phosphate + holo-[acyl-carrier protein] <-> 1-acyl-sn-glycerol 3-phosphate + a 2,3,4-saturated fatty acyl-[acp] | intracellular | 2.3.1.51 | - | -
MNXR61131_i: acyl-ACP:1-acyl-sn-glycerol-3-phosphate 2-O-acyltransferase | a 1,2-diacylglycerol-3-phosphate + holo-[acyl-carrier protein] <-> 1-acyl-sn-glycerol 3-phosphate + acyl-[acyl-carrier protein] | intracellular | 2.3.1.51 | MetaCyc_GHYY_726_MONOMER | -
MNXR61508_i | CO(2) + a 3-oxoacyl-[acp] + holo-[acyl-carrier protein] <-> a malonyl-[acp] + acyl-[acyl-carrier protein] | intracellular | 2.3.1.41 | MetaCyc_GHYY_289_MONOMER or MetaCyc_GHYY_418_MONOMER or MetaCyc_GHYY_2133_MONOMER or MetaCyc_GHYY_3162_MONOMER | -
MNXR62388_i | a 3-oxo-glutaryl-[acp] methyl ester + CoA + CO(2) <-> a malonyl-[acp] + malonyl-CoA methyl ester | intracellular | 2.3.1.180 | - | -
MNXR36778_i | a 3-oxo-cis-vaccenoyl-[acp] + CO(2) + holo-[acyl-carrier protein] <-> a palmitoleoyl-[acp] + a malonyl-[acp] | intracellular | 2.3.1.179 | - | -
MNXR37790_i | a 3-oxo-petroslinoyl-[acp] + CO(2) + holo-[acyl-carrier protein] <-> a Δ4-hexadecenoyl-[acp] + a malonyl-[acp] | intracellular | - | - | -
MNXR37884_i | CO(2) + a 3-oxo-myristoyl-[acp] + holo-[acyl-carrier protein] <-> a dodecanoyl-[acp] + a malonyl-[acp] | intracellular | 2.3.1.41 | MetaCyc_GHYY_3162_MONOMER | -
MNXR37881_i | CO(2) + a 3-oxo-octanoyl-[acp] + holo-[acyl-carrier protein] <-> a malonyl-[acp] + a hexanoyl-[acp] | intracellular | 2.3.1.41 | MetaCyc_GHYY_3162_MONOMER | -
MNXR24531_i | CoA + CO(2) + a 3-oxo-behenoyl-[acp] <-> icosanoyl-CoA(4-) + a malonyl-[acp] | intracellular | 2.3.1.41 | MetaCyc_GHYY_289_MONOMER or MetaCyc_GHYY_418_MONOMER or MetaCyc_GHYY_2133_MONOMER or MetaCyc_GHYY_3162_MONOMER | -
MNXR37883_i | CO(2) + a 3-oxo-dodecanoyl-[acp] + holo-[acyl-carrier protein] <-> a decanoyl-[acp] + a malonyl-[acp] | intracellular | 2.3.1.41 | MetaCyc_GHYY_3162_MONOMER | -
MNXR23951_i | H(+) + NADH(2-) + a trans-Δ2-decenoyl-[acp] <-> a decanoyl-[acp] + NAD(+) | intracellular | 1.3.1.9 | - | -
MNXR63795_i | H(+) + a decanoyl-[acp] + malonyl-CoA <-> CoA + CO(2) + a 3-oxo-dodecanoyl-[acp] | intracellular | 2.3.1.41 | MetaCyc_GHYY_289_MONOMER or MetaCyc_GHYY_418_MONOMER or MetaCyc_GHYY_2133_MONOMER or MetaCyc_GHYY_3162_MONOMER | -
MNXR23874_i | H(+) + NADPH + a 3-oxo-dodecanoyl-[acp] <-> a (R)-3-hydroxydodecanoyl-[acp] + NADP(+) | intracellular | 1.1.1.100 | MetaCyc_GHYY_697_MONOMER | -
MNXR23875_i | H2O + a trans dodec-2-enoyl-[acp] <-> a (R)-3-hydroxydodecanoyl-[acp] | intracellular | 4.2.1.59 | - | -
MNXR23894_i | H(+) + a cis-vaccen-2-enoyl-[acp] + NADPH <-> a cis-vaccenoyl-[acp] + NADP(+) | intracellular | - | - | -
MNXR37890_i | H(+) + cis-vaccenate + holo-[acyl-carrier protein] <-> a cis-vaccenoyl-[acp] + H2O | intracellular | 3.1.2.14 | - | -
MNXR35716_i: NADPH2:quinone oxidoreductase | a quinone + NADPH <-> NADP(+) + semiquinone | intracellular | 1.6.5.5 | MetaCyc_GHYY_1011_MONOMER | -
MNXR24132_i | H(+) + a trans-Δ3-cis-Δ5-dodecenoyl-[acp] + NADPH <-> a cis-Δ5-dodecenoyl-[acp] + NADP(+) | intracellular | 1.3.1.10 | - | -
MNXR37315_i | a 3-oxo-cis-Δ7-tetradecenoyl-[acp] + CO(2) + holo-[acyl-carrier protein] <-> a cis-Δ5-dodecenoyl-[acp] + a malonyl-[acp] | intracellular | 2.3.1.41 | MetaCyc_GHYY_289_MONOMER or MetaCyc_GHYY_418_MONOMER or MetaCyc_GHYY_2133_MONOMER or MetaCyc_GHYY_3162_MONOMER | -
MNXR64018_i | a cis-delta19-C38:1-[acp] + a malonyl-[acp] <-> a cis-delta21-3-oxo-C40:1-[acp] + CO(2) + holo-[acyl-carrier protein] | intracellular | 2.3.1.41 | MetaCyc_GHYY_3162_MONOMER | -
MNXR64043_i | H(+) + a cis-delta21-3-oxo-C40:1-[acp] + NADPH <-> a cis-delta21-3-hydroxyC40:1-[acp] + NADP(+) | intracellular | 1.1.1.100 | MetaCyc_GHYY_697_MONOMER | -
MNXR5632_i | H(+) + oxalatosuccinate(3-) + NADPH <-> D-threo-isocitrate(3-) + NADP(+) | intracellular | 1.1.1.-, 1.1.1.42 | MetaCyc_GHYY_1010_MONOMER | -
MNXR444_i | H2O + cis-aconitate(3-) <-> D-threo-isocitrate(3-) | intracellular | 4.2.1.3 | - | -
RXN-14047 | citrate <-> D-threo-isocitrate(3-) | intracellular | - | MetaCyc_GHYY_2831_MONOMER or MetaCyc_GHYY_2835_MONOMER or MetaCyc_GHYY_3873_MONOMER | -
MNXR3069_i | D-threo-isocitrate(3-) + NADP(+) <-> CO(2) + 2-oxoglutarate + NADPH | intracellular | 1.1.1.42 | MetaCyc_GHYY_1010_MONOMER | -
MNXR61343_i: L-glutamate:ferredoxin oxidoreductase (deaminating) | 3 H(+) + NH4(+) + 2 reduced ferredoxin + 2-oxoglutarate <-> 2 oxidized ferredoxin + H2O + L-glutamate | intracellular | 1.4.7.1 | MetaCyc_GHYY_2073_MONOMER | -
MNXR61480_i | CO(2) + 2 reduced ferredoxin + succinyl-CoA <-> CoA + 2 oxidized ferredoxin + 2-oxoglutarate | intracellular | 1.2.7.3 | - | -
MNXR3068_i | D-threo-isocitrate(3-) + NAD(+) <-> NADH(2-) + CO(2) + 2-oxoglutarate | intracellular | 1.1.1.286, 1.1.1.41 | MetaCyc_GHYY_1010_MONOMER | -
MNXR9562_i: 2-oxoglutarate:oxygen oxidoreductase (decarboxylating, ethylene-forming) | 2 H(+) + 2-oxoglutarate + dioxygen <-> 3 CO(2) + H2O + ethene | intracellular | 1.13.12.19 | - | -
MNXR63219_i | H(+) + a 2(R)-hydroperoxy fatty acid <-> CO(2) + H2O + fatty aldehyde | intracellular | - | - | -
MNXR62871_i | H(+) + 3-oxo monocarboxylic acid <-> CO(2) + methyl ketone | intracellular | 4.1.1.- | - | -
MNXR16285_i: N-carbamoyl-L-amino acid amidohydrolase | CO(2) + NH4(+) + an L-amino acid <-> N-carbamoyl-L-amino acid + H2O | intracellular | 3.5.1.87 | MetaCyc_GHYY_3529_MONOMER | -
MNXR62640_i | 2 H(+) + 2-Methyl-4-amino-5-hydroxymethylpyrimidine diphosphate + 2-(2-carboxy-4-methylthiazol-5-yl)ethyl phosphate <-> diphosphate(3-) + CO(2) + thiamine(1+) monophosphate(2-) | intracellular | 2.5.1.3 | MetaCyc_GHYY_2061_MONOMER | -
MNXR22038_i | H(+) + a reduced hydrogenase 3 + CO(2) <-> an oxidized hydrogenase 3 + formate | intracellular | - | MetaCyc_GHYY_374_MONOMER | -
MNXR62576_i | 2 H(+) + a reduced hydrogenase 3 <-> an oxidized hydrogenase 3 + H2 | intracellular | - | - | -
MNXR2834_i: GTP 7,8-8,9-dihydrolase | H2O + GTP <-> H(+) + formate + 7,8-dihydroneopterin 3'-triphosphate(4-) | intracellular | 3.5.4.16 | MetaCyc_GHYY_1077_MONOMER | -
MNXR57577_i | 3 H(+) + 5'-deoxyadenosine + formate + L-methionine zwitterion + 4-amino-2-methyl-5-phosphonatomethylpyrimidine(2-) + carbon monoxide <-> S-adenosyl-L-methionine + 5-amino-1-(5-phosphonato-D-ribosyl)imidazol-3-ium | intracellular | 4.1.99.17 | MetaCyc_GHYY_1783_MONOMER | -
MNXR57541_i | H(+) + S-adenosyl-L-homocysteine + N1-methylguanine9 in tRNA <-> guanine9 in tRNA + S-adenosyl-L-methionine | intracellular | 2.1.1.221 | MetaCyc_GHYY_2172_MONOMER | -
MNXR57540_i | H(+) + S-adenosyl-L-homocysteine + N1-methylguanine37 in tRNA <-> guanine37 in tRNA + S-adenosyl-L-methionine | intracellular | 2.1.1.228 | MetaCyc_GHYY_2172_MONOMER | -
MNXR37816_i | H(+) + S-adenosyl-L-methionine + cobalt-precorrin-3 <-> S-adenosyl-L-homocysteine + cobalt-precorrin-4 | intracellular | 2.1.1.131 | MetaCyc_GHYY_3508_MONOMER | -
MNXR1632_i | H(+) + S-adenosyl-L-homocysteine + ubiquinol-8 <-> S-adenosyl-L-methionine + 3-demethylubiquinol-8 | intracellular | 2.1.1.64 | MetaCyc_GHYY_1950_MONOMER | -
MNXR8095_i: S-adenosyl-L-methionine:fluoride adenosyltransferase | 5'-deoxy-5'-fluoroadenosine + L-methionine zwitterion <-> S-adenosyl-L-methionine + fluoride | intracellular | 2.5.1.63 | - | -
MNXR49698_i | S-adenosyl-L-homocysteine + a methylated methyl acceptor <-> S-adenosyl-L-methionine + a demethylated methyl acceptor | intracellular | 2.1.1.- | - | -
MNXR710_i | H(+) + S-adenosyl-L-homocysteine + menaquinol-8 <-> S-adenosyl-L-methionine + 2-demethylmenaquinol-8 | intracellular | 2.1.1.163 | MetaCyc_GHYY_614_MONOMER or MetaCyc_GHYY_835_MONOMER | -
MNXR59168_i: S-adenosyl-L-methionine:tRNA 5-methylaminomethyl-2-thiouridine methyltransferase | H(+) + S-adenosyl-L-homocysteine + tRNA containing 5-methylaminomethyl-2-thiouridylate <-> S-adenosyl-L-methionine + a tRNA containing 5-aminomethyl-2-thiouridine | intracellular | 2.1.1.61 | MetaCyc_GHYY_3040_MONOMER | -
MNXR19339_i | S-adenosyl-L-homocysteine + a protein c-terminal s-farnesyl-l-cysteine methyl ester <-> S-adenosyl-L-methionine + a protein c-terminal S-farnesyl-L-cysteine | intracellular | 2.1.1.100 | MetaCyc_GHYY_4212_MONOMER | -
MNXR5475_i: S-adenosyl-L-methionine:uroporphyrinogen-III C-methyltransferase | H(+) + S-adenosyl-L-homocysteine + precorrin-1(8-) <-> S-adenosyl-L-methionine + uroporphyrinogen III(8-) | intracellular | 2.1.1.107 | MetaCyc_GHYY_1695_MONOMER | -
MNXR6043_i | S-adenosyl-L-homocysteine + precorrin-2(7-) <-> S-adenosyl-L-methionine + precorrin-1(8-) | intracellular | 2.1.1.107 | MetaCyc_GHYY_1696_MONOMER | -
MNXR32575_i | H2O + uroporphyrinogen III(8-) <-> hydroxymethylbilane | intracellular | 4.2.1.75 | MetaCyc_GHYY_1126_MONOMER | -
MNXR37222_i | 4 H(+) + H2O + 4 porphobilinogen(1-) <-> 4 H(+) + 4 NH4(+) + hydroxymethylbilane | intracellular | 2.5.1.61 | MetaCyc_GHYY_1125_MONOMER | -
MNXR5580_i | NH4(+) + 2-oxobutanoate <-> L-homoserine zwitterion | intracellular | 4.4.1.1 | MetaCyc_GHYY_2471_MONOMER | -
RXN-14049 | L-homoserine zwitterion <-> H(+) + 2-aminobut-2-enoate: C4H6NO2 + H2O | intracellular | - | MetaCyc_GHYY_2471_MONOMER | -
RXN-14048 | L-cystathionine dizwitterion <-> H(+) + 2-aminobut-2-enoate: C4H6NO2 + L-cysteine zwitterion | intracellular | - | MetaCyc_GHYY_2471_MONOMER | -
MNXR21031_i | (5-hydroxyindol-3-yl)acetaldehyde + L-cysteine zwitterion <-> 5-hydroxyindole thiazolidine carboxylate + H2O | intracellular | - | - | -
MNXR37072_i | H2O + cystine zwitterion <-> NH4(+) + pyruvate + 3-disulfanyl-L-alanine zwitterion | intracellular | 4.4.1.- | MetaCyc_GHYY_2471_MONOMER | -
RXN-14033 | alpha-aminobutyric acid + H2O <-> 2-oxobutanoate + NH4(+) + 2 H(+) | intracellular | - | MetaCyc_GHYY_2471_MONOMER | -
MNXR21397_i | H(+) + diphosphate(3-) + N-acetylmuramoyl-L-alanyl-D-isoglutaminyl-N-(β-D-asparaginyl)-L-lysyl-D-alanyl-D-alanine-diphosphoundecaprenyl-N-acetylglucosamine + AMP <-> N-acetylmuramoyl-L-alanyl-D-isoglutaminyl-N-(β-D-asparatyl)-L-lysyl-D-alanyl-D-alanine-diphosphoundecaprenyl-N-acetylglucosamine + NH4(+) + ATP | intracellular | 6.3.1.- | MetaCyc_GHYY_197_MONOMER | -
MNXR56686_i: RCH2NH2:oxygen oxidoreductase(deaminating)(flavin-containing) | H2O + dioxygen + an alkylamine <-> H(+) + NH4(+) + hydrogen peroxide + aldehyde | intracellular | 1.4.3.10, 1.4.3.12, 1.4.3.21, 1.4.3.22, 1.4.3.4, 1.4.3.5, 1.4.3.8 | MetaCyc_GHYY_3177_MONOMER or MetaCyc_GHYY_3448_MONOMER or MetaCyc_GHYY_3478_MONOMER or MetaCyc_GHYY_3666_MONOMER or MetaCyc_GHYY_4009_MONOMER or MetaCyc_GHYY_4076_MONOMER | -
MNXR20142_i | H(+) + H2O + dioxygen + L-argininium(1+) <-> H(+) + 5-guanidino-2-oxopentanoate + NH4(+) + hydrogen peroxide | intracellular | 1.4.3.2 | MetaCyc_GHYY_474_MONOMER | -
MNXR13332_i: L-Amino-acid:oxygen oxidoreductase (deaminating) | H2O + an L-amino acid + dioxygen <-> NH4(+) + hydrogen peroxide + a 2-oxocarboxylate | intracellular | 1.4.3.1, 1.4.3.11, 1.4.3.2, 1.4.3.3, 1.4.3.7 | MetaCyc_GHYY_474_MONOMER | -
MNXR14790_i: L-Ornithine:2-oxo-acid aminotransferase | L-ornithinium(1+) + a 2-oxocarboxylate <-> L-glutamic 5-semialdehyde zwitterion + an L-amino acid | intracellular | 2.6.1.13 | MetaCyc_GHYY_2453_MONOMER | -
MNXR61958_i | 5-L-glutamyl amino acid + a peptide <-> a (5-L-glutamyl)-L-peptide + an L-amino acid | intracellular | 2.3.2.2 | MetaCyc_GHYY_239_MONOMER | -
MNXR61741_i | H2O + protein polypeptide chain <-> an L-amino acid + a peptide | intracellular | 3.4.11.-, 3.4.11.13, 3.4.11.22, 3.4.11.23 | MetaCyc_GHYY_2148_MONOMER | -
MNXR61739_i | H2O + a peptide <-> an L-amino acid + a peptide | intracellular | 3.4.11.1, 3.4.11.14, 3.4.11.16, 3.4.11.9, 3.4.16.5, 3.4.17.1, 3.4.17.18, 3.4.17.19 | MetaCyc_GHYY_2148_MONOMER | -
MNXR61750_i | dipeptide <-> 2 an L-amino acid | intracellular | 3.4.13.19 | MetaCyc_GHYY_1015_MONOMER or MetaCyc_GHYY_2737_MONOMER or MetaCyc_GHYY_3076_MONOMER | -
MNXR61783_i | oligopeptide <-> a peptide | intracellular | 3.4.21.83, 3.4.24.16, 3.4.24.70 | MetaCyc_GHYY_2609_MONOMER or MetaCyc_GHYY_4166_MONOMER | -
MNXR61801_i | a cleaved type IV prepillin + a peptide <-> a type IV prepillin | intracellular | 3.4.23.43 | MetaCyc_GHYY_2500_MONOMER | -
MNXR61813_i | big endothelin <-> endothelin 1 + a peptide | intracellular | 3.4.24.71 | MetaCyc_GHYY_740_MONOMER or MetaCyc_GHYY_2296_MONOMER | -
MNXR61786_i | H2O + a peptide with a leader sequence <-> a leader sequence + a peptide | intracellular | 3.4.21.89 | MetaCyc_GHYY_1360_MONOMER or MetaCyc_GHYY_3589_MONOMER or MetaCyc_GHYY_3590_MONOMER or MetaCyc_GHYY_3591_MONOMER | -
MNXR61742_i | protein polypeptide chain <-> a peptide | intracellular | 3.4.11.15, 3.4.11.20, 3.4.11.21, 3.4.11.3, 3.4.11.6, 3.4.18.1, 3.4.21.-, 3.4.21.1, 3.4.21.10, 3.4.21.100, 3.4.21.102, 3.4.21.103, 3.4.21.106, 3.4.21.107, 3.4.21.108, 3.4.21.109, 3.4.21.112, 3.4.21.117, 3.4.21.118, 3.4.21.12, 3.4.21.19, 3.4.21.2, 3.4.21.20, 3.4.21.25, 3.4.21.26, 3.4.21.3, 3.4.21.34, 3.4.21.35, 3.4.21.36, 3.4.21.37, 3.4.21.39, 3.4.21.4, 3.4.21.48, 3.4.21.49, 3.4.21.50, 3.4.21.53, 3.4.21.57, 3.4.21.59, 3.4.21.61, 3.4.21.62, 3.4.21.63, 3.4.21.64, 3.4.21.65, 3.4.21.66, 3.4.21.67, 3.4.21.70, 3.4.21.71, 3.4.21.76, 3.4.21.78, 3.4.21.79, 3.4.21.80, 3.4.21.81, 3.4.21.82, 3.4.21.90, 3.4.21.91, 3.4.21.92, 3.4.21.93, 3.4.21.94, 3.4.21.96, 3.4.21.97, 3.4.21.99, 3.4.22.1, 3.4.22.10, 3.4.22.15, 3.4.22.16, 3.4.22.2, 3.4.22.25, 3.4.22.27, 3.4.22.3, 3.4.22.30, 3.4.22.31, 3.4.22.32, 3.4.22.33, 3.4.22.34, 3.4.22.35, 3.4.22.37, 3.4.22.38, 3.4.22.39, 3.4.22.41, 3.4.22.42, 3.4.22.43, 3.4.22.44, 3.4.22.46, 3.4.22.47, 3.4.22.48, 3.4.22.50, 3.4.22.51, 3.4.22.52, 3.4.22.6, 3.4.22.67, 3.4.22.7, 3.4.22.8, 3.4.23.1, 3.4.23.12, 3.4.23.16, 3.4.23.18, 3.4.23.19, 3.4.23.2, 3.4.23.20, 3.4.23.21, 3.4.23.22, 3.4.23.23, 3.4.23.24, 3.4.23.25, 3.4.23.26, 3.4.23.28, 3.4.23.29, 3.4.23.3, 3.4.23.30, 3.4.23.31, 3.4.23.32, 3.4.23.34, 3.4.23.40, 3.4.23.41, 3.4.23.42, 3.4.23.44, 3.4.23.47, 3.4.23.49, 3.4.23.5, 3.4.24.1, 3.4.24.11, 3.4.24.12, 3.4.24.15, 3.4.24.17, 3.4.24.18, 3.4.24.20, 3.4.24.21, 3.4.24.22, 3.4.24.23, 3.4.24.24, 3.4.24.25, 3.4.24.26, 3.4.24.27, 3.4.24.28, 3.4.24.29, 3.4.24.30, 3.4.24.31, 3.4.24.33, 3.4.24.34, 3.4.24.35, 3.4.24.36, 3.4.24.37, 3.4.24.38, 3.4.24.39, 3.4.24.40, 3.4.24.41, 3.4.24.42, 3.4.24.43, 3.4.24.44, 3.4.24.45, 3.4.24.46, 3.4.24.47, 3.4.24.48, 3.4.24.49, 3.4.24.50, 3.4.24.51, 3.4.24.52, 3.4.24.53, 3.4.24.54, 3.4.24.6, 3.4.24.60, 3.4.24.61, 3.4.24.62, 3.4.24.63, 3.4.24.65, 3.4.24.66, 3.4.24.67, 3.4.24.69, 3.4.24.72, 3.4.24.73, 3.4.24.74, 3.4.24.78, 3.4.24.81, 3.4.24.83, 3.4.24.85, 3.4.25.1, 5.3.4.1 | MetaCyc_GHYY_1668_MONOMER or MetaCyc_GHYY_2041_MONOMER or MetaCyc_GHYY_990_MONOMER or MetaCyc_GHYY_1184_MONOMER or MetaCyc_GHYY_4272_MONOMER or MetaCyc_GHYY_992_MONOMER or MetaCyc_GHYY_434_MONOMER | -
MNXR61765_i | H2O + a peptide <-> a peptide + L-glutamate | intracellular | 3.4.17.21 | MetaCyc_GHYY_1784_MONOMER | -
MNXR37935_i | a 5,10-methylene-tetrahydrofolate + ATP + L-glutamate <-> a 5,10-methylene-tetrahydrofolate + ADP + phosphate | intracellular | 6.3.2.17 | MetaCyc_GHYY_4188_MONOMER | -
MNXR37110_i | ATP + an N10-formyl-tetrahydrofolate + L-glutamate <-> ADP + an N10-formyl-tetrahydrofolate + phosphate | intracellular | 6.3.2.17 | MetaCyc_GHYY_4188_MONOMER | -
MNXR37108_i | a tetrahydrofolate-glutamate + ATP + L-glutamate <-> a tetrahydrofolate-glutamate + ADP + phosphate | intracellular | 6.3.2.17 | MetaCyc_GHYY_4188_MONOMER | -
MNXR61809_i | H2O + a O-sialoglycoprotein <-> a peptide | intracellular | 3.4.24.57 | MetaCyc_GHYY_3476_MONOMER | -
MNXR61747_i | L-proline + a peptide <-> a L-prolyl peptide + H2O | intracellular | 3.4.11.5 | MetaCyc_GHYY_937_MONOMER or MetaCyc_GHYY_1380_MONOMER | -
MNXR61756_i | H2O + oligopeptide <-> a peptide + dipeptide | intracellular | 3.4.14.2, 3.4.14.4, 3.4.15.1, 3.4.15.4, 3.4.15.5 | MetaCyc_GHYY_3215_MONOMER | -
MNXR61744_i | H2O + a protein with N-terminal methionine <-> L-methionine zwitterion + a peptide | intracellular | 3.4.11.18 | MetaCyc_GHYY_3255_MONOMER | -
MNXR63596_i | thioredoxin + a protein-L-methionine-(S)-S-oxide <-> thioredoxin disulfide + H2O + L-methionine zwitterion | intracellular | 1.8.4.11 | MetaCyc_GHYY_780_MONOMER or MetaCyc_GHYY_1463_MONOMER or MetaCyc_GHYY_3881_MONOMER | -
MNXR61474_i | thioredoxin + a protein-L-methionine-(R)-S-oxide <-> thioredoxin disulfide + H2O + L-methionine zwitterion | intracellular | 1.8.4.12 | MetaCyc_GHYY_437_MONOMER or MetaCyc_GHYY_1462_MONOMER or MetaCyc_GHYY_1587_MONOMER | -
MNXR7457_i: 2'-Deoxyribonucleoside diphosphate:oxidized-thioredoxin 2'-oxidoreductase | thioredoxin + ribonucleoside diphosphate <-> thioredoxin disulfide + H2O + 2'-deoxyribonucleoside diphosphate | intracellular | 1.17.4.1 | MetaCyc_GHYY_2089_MONOMER or MetaCyc_GHYY_2090_MONOMER | -
MNXR64198_i | thioredoxin <-> thioredoxin disulfide + 2 e(-) | intracellular | - | - | -
MNXR56370_i: 2-Acetolactate pyruvate-lyase (carboxylating) | pyruvate + 2-Hydroxyethyl-ThPP <-> H(+) + 2-acetyllactate + Thiamine diphosphate | intracellular | 2.2.1.6 | AciPR4_1130 or AciPR4_1131 or AciPR4_1478 | -
MNXR22557_i | pyruvate + hydroxylamine <-> H2O + pyruvate oxime | intracellular | - | - | -
MNXR22552_i | NADH(2-) + CO(2) + D-ribulose 5-phosphate(2-) <-> 6-phosphonatooxy-D-gluconate + NAD(+) | intracellular | 1.1.1.- | - | -
MNXR23953_i | H(+) + NADH(2-) + a trans tetradec-2-enoyl-[acp] <-> a myristoyl-[acp] + NAD(+) | intracellular | 1.3.1.9 | - | -
MNXR37201_i | holo-[acyl-carrier protein] + Kdo2-lipid A(6-) <-> (KDO)2-(lauroyl)-lipid IVA + a myristoyl-[acp] | intracellular | 2.3.1.- | MetaCyc_GHYY_1329_MONOMER | -
MNXR63797_i | H(+) + a myristoyl-[acp] + malonyl-CoA <-> CoA + CO(2) + a 3-oxo-palmitoyl-[acp] | intracellular | 2.3.1.41 | MetaCyc_GHYY_289_MONOMER or MetaCyc_GHYY_418_MONOMER or MetaCyc_GHYY_2133_MONOMER or MetaCyc_GHYY_3162_MONOMER | -
MNXR37885_i | CO(2) + a 3-oxo-palmitoyl-[acp] + holo-[acyl-carrier protein] <-> a myristoyl-[acp] + a malonyl-[acp] | intracellular | 2.3.1.41 | - | -
RXN3O-1803 | a palmitoyl-[acp] + a malonyl-[acp] <-> a 3-oxo-stearoyl-[acp] + CO(2) + holo-[acyl-carrier protein] | intracellular | - | MetaCyc_GHYY_3162_MONOMER | -
MNXR63788_i | H(+) + a palmitoyl-[acp] + malonyl-CoA <-> a 3-oxo-stearoyl-[acp] + CoA + CO(2) | intracellular | 2.3.1.41 | MetaCyc_GHYY_289_MONOMER or MetaCyc_GHYY_418_MONOMER or MetaCyc_GHYY_2133_MONOMER or MetaCyc_GHYY_3162_MONOMER | -
MNXR731_i: R03758 | 2 H(+) + L-2-amino-3-oxobutanoate <-> ammonioacetone + CO(2) | intracellular | 1.1.1.103 | - | -
MNXR62231_i | 2-Hydroxymuconate semialdehyde + CO(2) <-> H(+) + H(+) + 2-hydroxy-5-carboxymuconate-6-semialdehyde | intracellular | - | - | -
MNXR21085_i | H(+) + 2-hydroxy-5-carboxymuconate-6-semialdehyde <-> 3,4-dihydroxybenzoate + dioxygen | intracellular | - | - | -
MNXR19275_i | H(+) + 6-(2-azaniumyl-2-carboxylatoethyl)-7,8-dioxo-1,2,3,4,7,8-hexahydroquinoline-2,4-dicarboxylate + 3 dioxygen <-> 4,5-dioxo-4,5-dihydro-1H-pyrrolo[2,3-f]quinoline-2,7,9-tricarboxylate + 2 H2O + 2 hydrogen peroxide | intracellular | 1.3.3.11 | MetaCyc_GHYY_2120_MONOMER | -
MNXR6785_i: chloride:oxygen oxidoreductase | dioxygen + Cl(-) <-> chlorite | intracellular | 1.13.11.49 | MetaCyc_GHYY_1128_MONOMER | -
MNXR26467_i | H(+) + urate + H2O + dioxygen <-> 5-hydroxyisouric acid + hydrogen peroxide | intracellular | 1.7.3.3 | MetaCyc_GHYY_3526_MONOMER | -
MNXR55404_i | H(+) + H2O + glycolaldehyde + flavin mononucleotide + HSO(3)(-) <-> 2-hydroxyethane-1-sulfonate + FMNH2 + dioxygen | intracellular | 1.14.14.5 | MetaCyc_GHYY_1612_MONOMER | -
MNXR55407_i | H(+) + butanal + H2O + flavin mononucleotide + HSO(3)(-) <-> FMNH2 + dioxygen + butane-1-sulfonate | intracellular | 1.14.14.5 | - | -
MNXR57632_i | H(+) + H2O + D-glucuronate <-> myo-inositol + dioxygen | intracellular | 1.13.99.1 | MetaCyc_GHYY_824_MONOMER | -
MNXR62244_i | myo-inositol + phosphate <-> 1D-myo-inositol (5)-monophosphate + H2O | intracellular | 3.1.3.25 | MetaCyc_GHYY_565_MONOMER | -
MNXR58022_i | H2O + 1D-myo-inositol 6-phosphate(2-) <-> myo-inositol + phosphate | intracellular | 3.1.3.25 | MetaCyc_GHYY_565_MONOMER | -
MNXR37344_i | H2O + myo-inositol monophosphate <-> myo-inositol + phosphate | intracellular | 3.1.3.25 | MetaCyc_GHYY_565_MONOMER | -
MNXR63326_i | H2O + 1D-myo-inositol (2) monophosphate <-> myo-inositol + phosphate | intracellular | - | - | -
MNXR9564_i | H(+) + N(omega)-hydroxyarginine + CO(2) + succinate(2-) <-> 2-oxoglutarate + dioxygen + L-argininium(1+) | intracellular | 1.14.11.34 | - | -
MNXR4258_i: phytanoyl-CoA, 2-oxoglutarate:oxygen oxidoreductase (2-hydroxylating) | CO(2) + succinate(2-) + 2-hydroxyphytanoyl-CoA(4-) <-> 2-oxoglutarate + dioxygen + phytanoyl-CoA(4-) | intracellular | 1.14.11.18 | MetaCyc_GHYY_2257_MONOMER or MetaCyc_GHYY_2643_MONOMER or MetaCyc_GHYY_4259_MONOMER | -
MNXR61625_i | CoA + 2-oxoglutarate + NAD(+) <-> NADH(2-) + CO(2) + succinyl-CoA | intracellular | - | MetaCyc_GHYY_644_MONOMER | -
MNXR64155_i | acetoacetate + succinyl-CoA <-> succinate(2-) + acetoacetyl-CoA | intracellular | 2.8.3.5 | - | -
MNXR61623_i | acetoacetate + butanoyl-CoA <-> butyrate + acetoacetyl-CoA | intracellular | 2.8.3.9 | - | -
MNXR62429_i | H(+) + NADH(2-) + acetoacetyl-CoA <-> (S)-3-hydroxybutanoyl-CoA(4-) + NAD(+) | intracellular | 1.1.1.35 | MetaCyc_GHYY_2233_MONOMER | -
MNXR23952_i | H(+) + NADH(2-) + a trans dodec-2-enoyl-[acp] <-> a dodecanoyl-[acp] + NAD(+) | intracellular | 1.3.1.9 | - | -
MNXR63796_i | H(+) + a dodecanoyl-[acp] + malonyl-CoA <-> CoA + CO(2) + a 3-oxo-myristoyl-[acp] | intracellular | 2.3.1.41 | MetaCyc_GHYY_289_MONOMER or MetaCyc_GHYY_418_MONOMER or MetaCyc_GHYY_2133_MONOMER or MetaCyc_GHYY_3162_MONOMER | -
MNXR23878_i | H(+) + NADPH + a 3-oxo-myristoyl-[acp] <-> NADP(+) + an (3R)-3-hydroxymyristoyl-[acp] | intracellular | 1.1.1.100 | MetaCyc_GHYY_697_MONOMER | -
MNXR23879_i | H2O + a trans tetradec-2-enoyl-[acp] <-> an (3R)-3-hydroxymyristoyl-[acp] | intracellular | 4.2.1.59 | - | -
MNXR38095_i | UDP-N-acetyl-alpha-D-glucosamine(2-) + an (3R)-3-hydroxymyristoyl-[acp] <-> UDP-3-O-[(3R)-3-hydroxytetradecanoyl]-N-acetyl-alpha-D-glucosamine + holo-[acyl-carrier protein] | intracellular | 2.3.1.129 | MetaCyc_GHYY_3734_MONOMER | -
MNXR63775_i | H2O + a stearoyl-[acp] <-> H(+) + stearate + holo-[acyl-carrier protein] | intracellular | 3.1.2.14 | - | -
MNXR38093_i | H(+) + UDP-2,3-bis(3-hydroxytetradecanoyl)-D-glucosamine(2-) + holo-[acyl-carrier protein] <-> UDP-3-O-[(3R)-3-hydroxytetradecanoyl]-D-glucosamine(1-) + an (3R)-3-hydroxymyristoyl-[acp] | intracellular | 2.3.1.191 | MetaCyc_GHYY_1330_MONOMER or MetaCyc_GHYY_1955_MONOMER | -